Lipids in Erythrobacter litoralis DSM 8509
Subsystem of EMBL GEMs Erythrobacter litoralis DSM 8509, a genome-scale metabolic model of Erythrobacter litoralis DSM 8509. It holds 5 reactions and 4 genes.
The model file names no subsystems; reactions are grouped by the subsystem or pathway that their identifiers have in BiGG, VMH, KEGG or MetaCyc, so a group may be only a fragment of its pathway.

1. Acetyl CoA C acyltransferase  decanoyl CoA (ACACT5r_1), EC 2.3.1.16
   Acetyl-CoA + Decanoyl CoA <=> 3-Oxododecanoyl-CoA + CoA  (cytosol)
   Genes: WP_034903403.1

2. Acetyl CoA C acyltransferase  dodecanoyl CoA (ACACT6r_1)
   Acetyl-CoA + Dodecanoyl CoA n C120CoA <=> 3-Oxotetradecanoyl-CoA + CoA  (cytosol)
   Genes: WP_034903403.1

3. Acyl CoA dehydrogenase  2 methylbutnoyl CoA (ACOAD20), EC 1.3.99.2
   O2 + 2 2-Methylbutanoyl-CoA => 2 H2O + 2 Trans-2-Methylbut-2-enoyl-CoA  (cytosol)
   Genes: WP_051697785.1

4. Acyl CoA dehydrogenase  decanoyl CoA (ACOAD4_1), EC 1.1.1, 1.3.99.3
   NAD+ + Decanoyl CoA <=> Trans-Dec-2-enoyl-CoA + H+ + NADH  (cytosol)
   Genes: WP_034902055.1 or WP_034906267.1

5. Acyl CoA dehydrogenase  dodecanoyl CoA (ACOAD5_1)
   NAD+ + Dodecanoyl CoA n C120CoA <=> H+ + NADH + Trans Dodec 2 enoyl CoA  (cytosol)
   Genes: WP_034902055.1 or WP_034906267.1

Genes: WP_034903403.1, WP_051697785.1, WP_034902055.1, WP_034906267.1